# Biotin metabolism - Exiguobacterium sp. AT1b
KEGG pathway eat00780
Organism: Exiguobacterium sp. AT1b (Prokaryotes > Bacteria > Bacilli > Exiguobacterium)
Derived from the reference map by orthology, which does not show that the pathway is active here.
Class: Metabolism > Metabolism of cofactors and vitamins

Biotin (vitamin H or vitamin B7) is the essential cofactor of biotin-dependent carboxylases, such as pyruvate carboxylase and acetyl-CoA carboxylase. Mammals cannot synthesize biotin, while in bacteria, fungi, and plants it is synthesized from pimelate thioester through different pathways. In E. coli and many organisms, pimelate thioester is derived from malonyl-ACP. The pathway starts with the methylation to malonyl-ACP methyl ester, followed by the fatty acid chain elongation cycle to form pimeloyl-ACP methyl ester, which is then demethylated to form pimeloyl-ACP. Pimeloyl-ACP is converted to biotin through the final four steps in the biotin bicyclic ring assembly, which are conserved among biotin-producing organisms. In B. subtilis, biotin is derived from pimeloyl-ACP formed by oxidative cleavage of long-chain acyl-ACPs. Some bacteria synthesize biotin from pimeloyl-CoA derived from pimelate. Biotin is covalently attached to biotin-dependent carboxylase by biotin protein ligase, also known as holocarboxylase synthase in mammals, to form an active holocarboxylase. After degradation of the biotinylated carboxylase into biocytin, it is further degraded by biotinidase to release free biotin, which is recycled in holocarboxylase synthesis. Biotin is catabolized by beta-oxidation of the valeric acid side chain or oxidation of sulfur in the heterocyclic ring.

## Pimeloyl-ACP biosynthesis, BioC-BioH pathway, malonyl-ACP => pimeloyl-ACP (module M00572, partly present)
(1) Malonyl-[acyl-carrier protein] => Malonyl-[acp] methyl ester. Reaction R09543. No gene is listed for this step.
(2) Malonyl-[acp] methyl ester => 3-Ketoglutaryl-[acp] methyl ester. Malonyl-[acp] methyl ester + Malonyl-[acyl-carrier protein] <=> 3-Ketoglutaryl-[acp] methyl ester + CO2 + Acyl-carrier protein (R10115, EC 2.3.1.179). Catalysed by 3-oxoacyl-[acyl-carrier-protein] synthase II: EAT1b_2732.
(3) 3-Ketoglutaryl-[acp] methyl ester => 3-Hydroxyglutaryl-[acp] methyl ester. 3-Ketoglutaryl-[acp] methyl ester + NADPH + H+ <=> 3-Hydroxyglutaryl-[acp] methyl ester + NADP+ (R10116, EC 1.1.1.100). Catalysed by 3-oxoacyl-[acyl-carrier protein] reductase: EAT1b_1301, EAT1b_2885, EAT1b_0434, EAT1b_0681.
(4) 3-Hydroxyglutaryl-[acp] methyl ester => Enoylglutaryl-[acp] methyl ester. 3-Hydroxyglutaryl-[acp] methyl ester <=> Enoylglutaryl-[acp] methyl ester + H2O (R10117, EC 4.2.1.59). Catalysed by 3-hydroxyacyl-[acyl-carrier-protein] dehydratase: EAT1b_1292.
(5) Enoylglutaryl-[acp] methyl ester => Glutaryl-[acp] methyl ester. Enoylglutaryl-[acp] methyl ester + NADPH + H+ <=> Glutaryl-[acp] methyl ester + NADP+ (R10118, EC 1.3.1.10). Catalysed by enoyl-[acyl-carrier protein] reductase I: EAT1b_2757.
(6) Glutaryl-[acp] methyl ester => 3-Ketopimeloyl-[acp] methyl ester. Glutaryl-[acp] methyl ester + Malonyl-[acyl-carrier protein] <=> 3-Ketopimeloyl-[acp] methyl ester + CO2 + Acyl-carrier protein (R10119, EC 2.3.1.179). Catalysed by 3-oxoacyl-[acyl-carrier-protein] synthase II: EAT1b_2732.
(7) 3-Ketopimeloyl-[acp] methyl ester => 3-Hydroxypimeloyl-[acp] methyl ester. 3-Ketopimeloyl-[acp] methyl ester + NADPH + H+ <=> 3-Hydroxypimeloyl-[acp] methyl ester + NADP+ (R10120, EC 1.1.1.100). Catalysed by 3-oxoacyl-[acyl-carrier protein] reductase: EAT1b_1301, EAT1b_2885, EAT1b_0434, EAT1b_0681.
(8) 3-Hydroxypimeloyl-[acp] methyl ester => Enoylpimeloyl-[acp] methyl ester. 3-Hydroxypimeloyl-[acp] methyl ester <=> Enoylpimeloyl-[acp] methyl ester + H2O (R10121, EC 4.2.1.59). Catalysed by 3-hydroxyacyl-[acyl-carrier-protein] dehydratase: EAT1b_1292.
(9) Enoylpimeloyl-[acp] methyl ester => Pimeloyl-[acyl-carrier protein] methyl ester. Enoylpimeloyl-[acp] methyl ester + NADPH + H+ <=> Pimeloyl-[acyl-carrier protein] methyl ester + NADP+ (R10122, EC 1.3.1.10). Catalysed by enoyl-[acyl-carrier protein] reductase I: EAT1b_2757.
(10) Pimeloyl-[acyl-carrier protein] methyl ester => Pimeloyl-[acyl-carrier protein]. Reaction R09725. No gene is listed for this step.

## Further reactions
  Biotin => Biotinyl-5'-AMP. ATP + Biotin <=> Diphosphate + Biotinyl-5'-AMP (R01074, EC 6.3.4.15). Catalysed by BirA family transcriptional regulator, biotin operon repressor / biotin---[acetyl-CoA-carboxylase] ligase: EAT1b_3014.
  Biotinyl-5'-AMP => Holo-[carboxylase]. Biotinyl-5'-AMP + Apo-[carboxylase] <=> AMP + Holo-[carboxylase] (R05145, EC 6.3.4.15). Catalysed by BirA family transcriptional regulator, biotin operon repressor / biotin---[acetyl-CoA-carboxylase] ligase: EAT1b_3014.
